Terpenoid backbone biosynthesis in Lactobacillus delbrueckii subsp. jakobsenii
Subsystem of Lactobacillus delbrueckii subsp. jakobsenii ZN7a-9 = DSM 26046 (Tjmoutinho/Lactobacillus), a genome-scale metabolic model of Lactobacillus delbrueckii subsp. jakobsenii. It holds 9 reactions and 8 genes.
The model file names no subsystems; reactions are grouped by the subsystem or pathway that their identifiers have in BiGG, VMH, KEGG or MetaCyc, so a group may be only a fragment of its pathway.

1. ATP:(R)-mevalonate 5-phosphotransferase, EC 2.7.1.36
   ATP + Mevalonic acid <=> ADP + H+ + 5-phosphomevalonate  (cytosol)
   Genes: 1217420_._6_._peg_._1220 or 1217420_._6_._peg_._429

2. ATP:(R)-5-phosphomevalonate phosphotransferase, EC 2.7.4.2
   ATP + H+ + 5-phosphomevalonate <=> ADP + 5-diphosphomevalonate  (cytosol)
   Genes: 1217420_._6_._peg_._1218

3. ATP:(R)-5-diphosphomevalonate carboxy-lyase (adding ATP; isopentenyl-diphosphate-forming), EC 4.1.1.33
   ATP + 5-diphosphomevalonate => ADP + Phosphate + CO2 + Isopentenyldiphosphate  (cytosol)
   Genes: 1217420_._6_._peg_._1219

4. Isopentenyl-diphosphate delta3-delta2-isomerase, EC 5.3.3.2
   Isopentenyldiphosphate <=> DMAPP  (cytosol)
   Genes: 1217420_._6_._peg_._1217

5. Dimethylallyl-diphosphate:isopentenyl-diphosphate, EC 2.5.1.1
   Isopentenyldiphosphate + DMAPP => PPi + H+ + Geranyldiphosphate  (cytosol)
   Genes: 1217420_._6_._peg_._1574

6. Geranyl-diphosphate:isopentenyl-diphosphate geranyltrans-transferase, EC 2.5.1.10
   Isopentenyldiphosphate + Geranyldiphosphate => PPi + H+ + Farnesyldiphosphate  (cytosol)
   Genes: 1217420_._6_._peg_._1574 or 1217420_._6_._peg_._1574

7. Undecaprenyl diphosphate synthase, EC 2.5.1.31
   8 Isopentenyldiphosphate + Farnesyldiphosphate <=> 8 PPi + 8 H+ + Bactoprenyl diphosphate  (cytosol)
   Genes: 1217420_._6_._peg_._1507

8. (2E,6E)-farnesyl-diphosphate:isopentenyl-diphosphate farnesyltranstransferase (adding 3 isopentenyl units), EC 2.5.1.83
   3 Isopentenyldiphosphate + Farnesyldiphosphate => 3 PPi + 3 H+ + all-trans-Hexaprenyl diphosphate  (cytosol)

9. (R)-Mevalonate:NAD+ oxidoreductase (CoA-acetylating), EC 1.1.1.88
   2 NAD + CoA + Mevalonic acid <=> 2 NADH + 2 H+ + HMG-CoA  (cytosol)
   Genes: 1217420_._6_._peg_._1151